Transport, Extracellular in Saccharomyces cerevisiae
Subsystem of Lahtvee2016 - Automatically generated model for S. cerevisiae - temp33_2 (BioModels MODEL1511100023), a genome-scale metabolic model of Saccharomyces cerevisiae. It holds 9 reactions.

reaction | equation | compartment | EC | gene rule | PMID
Transport of D-serine, extracellular | D-serine [extracellular] <-> D-serine [cytosol] | several | - | - | -
2-Methylbutanal transport (extracellular) | 2-methylbutyraldehyde [cytosol] <-> 2-methylbutyraldehyde [extracellular] | several | - | - | -
ethanolamine transport via diffusion (extracellular) | ethanolamine [extracellular] <-> ethanolamine [cytosol] | several | - | - | -
glycerol transport via symport | glycerol [extracellular] + H(+) [extracellular] -> glycerol [cytosol] | several | - | - | -
adenosine transport in via proton symport | adenosine [extracellular] <-> adenosine [cytosol] | several | - | - | -
phosphate transport via symport | phosphate [extracellular] -> phosphate [cytosol] | several | - | - | -
cytidine transport in via proton symport | cytidine [extracellular] <-> cytidine [cytosol] | several | - | - | -
putrescine transport in via proton antiport | putrescine [extracellular] -> putrescine [cytosol] | several | - | - | -
putrescine excretion (cytosol to extracellular) | putrescine [cytosol] -> putrescine [extracellular] | several | - | - | -